# Cardiolipin Biosynthesis CL(22:6(4Z,7Z,10Z,13Z,16Z,19Z)/18:1(11Z)/22:6(4Z,7Z,10Z,13Z,16Z,19Z)/18:1(9Z)) (SMP0080381, PW081397)

Organism: Bos taurus
Category: Metabolic

## Summary
Cardiolipin (CL) is an important component of the inner mitochondrial membrane where it constitutes about 20% of the total lipid composition. It is essential for the optimal function of numerous enzymes that are involved in mitochondrial energy metabolism. (Wikipedia) Cardiolipin biosynthesis occurs mainly in the mitochondria, but there also exists an alternative synthesis route for CDP-diacylglycerol that takes place in the endoplasmic reticulum. This second route may supplement this pathway. All membrane-localized enzymes are coloured dark green in the image. First, dihydroxyacetone phosphate (or glycerone phosphate) from glycolysis is used by the cytosolic enzyme glycerol-3-phosphate dehydrogenase [NAD(+)] to synthesize sn-glycerol 3-phosphate. Second, the mitochondrial outer membrane enzyme glycerol-3-phosphate acyltransferase esterifies an acyl-group to the sn-1 position of sn-glycerol 3-phosphate to form 1-acyl-sn-glycerol 3-phosphate (lysophosphatidic acid or LPA). Third, the enzyme 1-acyl-sn-glycerol-3-phosphate acyltransferase converts LPA into phosphatidic acid (PA or 1,2-diacyl-sn-glycerol 3-phosphate) by esterifying an acyl-group to the sn-2 position of the glycerol backbone. PA is then transferred to the inner mitochondrial membrane to continue cardiolipin synthesis. Fourth, magnesium-dependent phosphatidate cytidylyltransferase catalyzes the conversion of PA into CDP-diacylglycerol. Fifth, CDP-diacylglycerol--glycerol-3-phosphate 3-phosphatidyltransferase synthesizes phosphatidylglycerophosphate (PGP). Sixth, phosphatidylglycerophosphatase and protein-tyrosine phosphatase dephosphorylates PGP to form phosphatidylglycerol (PG). Last, cardiolipin synthase catalyzes the synthesis of cardiolipin by transferring a phosphatidyl group from a second CDP-diacylglycerol to PG. It requires a divalent metal cation cofactor.

## Steps
1. NADH + Dihydroxyacetone phosphate + Hydrogen Ion => NAD + Glycerol 3-phosphate; enzyme: Glycerol-3-phosphate dehydrogenase [NAD(+)], cytoplasmic (GPD1)
2. Docosahexaenoyl-CoA + Glycerol 3-phosphate => Coenzyme A + LPA(22:6(4Z,7Z,10Z,13Z,16Z,19Z)/0:0); enzyme: Dihydroxyacetone phosphate acyltransferase (GNPAT)
3. LPA(22:6(4Z,7Z,10Z,13Z,16Z,19Z)/0:0) + cis-Vaccenoyl-CoA => Coenzyme A + PA(22:6(4Z,7Z,10Z,13Z,16Z,19Z)/18:1(11Z)); enzyme: 1-acyl-sn-glycerol-3-phosphate acyltransferase delta (AGPAT4)
4. Transport: PA(22:6(4Z,7Z,10Z,13Z,16Z,19Z)/18:1(11Z)) [Mitochondrial Outer Membrane] => PA(22:6(4Z,7Z,10Z,13Z,16Z,19Z)/18:1(11Z)) [Mitochondrial Inner Membrane]
5. Cytidine triphosphate + PA(22:6(4Z,7Z,10Z,13Z,16Z,19Z)/18:1(11Z)) => CDP-DG(22:6(4Z,7Z,10Z,13Z,16Z,19Z)/18:1(11Z)) + Pyrophosphate; enzyme: Phosphatidate cytidylyltransferase 2 (CDS2); EC 2.7.7.41
6. CDP-DG(22:6(4Z,7Z,10Z,13Z,16Z,19Z)/18:1(11Z)) + Glycerol 3-phosphate => PGP(22:6(4Z,7Z,10Z,13Z,16Z,19Z)/18:1(11Z)) + Cytidine monophosphate; enzyme: CDP-diacylglycerol--glycerol-3-phosphate 3-phosphatidyltransferase, mitochondrial (PGS1); EC 2.7.8.5
7. PGP(22:6(4Z,7Z,10Z,13Z,16Z,19Z)/18:1(11Z)) + Water => PG(22:6(4Z,7Z,10Z,13Z,16Z,19Z)/18:1(11Z)) + Phosphate; enzyme: Protein tyrosine phosphatase, mitochondrial 1 (PTPMT1)
8. CDP-DG(22:6(4Z,7Z,10Z,13Z,16Z,19Z)/18:1(9Z)) + PG(22:6(4Z,7Z,10Z,13Z,16Z,19Z)/18:1(11Z)) => Cytidine monophosphate + CL(22:6(4Z,7Z,10Z,13Z,16Z,19Z)/18:1(11Z)/22:6(4Z,7Z,10Z,13Z,16Z,19Z)/18:1(9Z)); enzyme: CRLS1 protein (CRLS1)

## Linked pathways
Glycolysis via Dihydroxyacetone phosphate

## Proteins
Glycerol-3-phosphate dehydrogenase [NAD(+)], cytoplasmic (GPD1, Q5EA88); Phosphatidate cytidylyltransferase 2 (CDS2, A0JNC1); Dihydroxyacetone phosphate acyltransferase (GNPAT, A4IF87); CDP-diacylglycerol--glycerol-3-phosphate 3-phosphatidyltransferase, mitochondrial (PGS1, Q2KJ28); CRLS1 protein (CRLS1, A5PJS7); Protein tyrosine phosphatase, mitochondrial 1 (PTPMT1, Q2NKZ7); 1-acyl-sn-glycerol-3-phosphate acyltransferase delta (AGPAT4, Q5E9R2)

## Metabolites
CDP-DG(22:6(4Z,7Z,10Z,13Z,16Z,19Z)/18:1(11Z)); CDP-DG(22:6(4Z,7Z,10Z,13Z,16Z,19Z)/18:1(9Z)); CL(22:6(4Z,7Z,10Z,13Z,16Z,19Z)/18:1(11Z)/22:6(4Z,7Z,10Z,13Z,16Z,19Z)/18:1(9Z)); Coenzyme A; Cytidine monophosphate; Cytidine triphosphate; Dihydroxyacetone phosphate; Docosahexaenoyl-CoA; Glycerol 3-phosphate; Hydrogen Ion; LPA(22:6(4Z,7Z,10Z,13Z,16Z,19Z)/0:0); NAD; NADH; PA(22:6(4Z,7Z,10Z,13Z,16Z,19Z)/18:1(11Z)); PG(22:6(4Z,7Z,10Z,13Z,16Z,19Z)/18:1(11Z)); PGP(22:6(4Z,7Z,10Z,13Z,16Z,19Z)/18:1(11Z)); Phosphate; Pyrophosphate; Water; cis-Vaccenoyl-CoA